Metabolic pathways - Halodesulfurarchaeum formicicum HTSR1 (part 2 of 4)
KEGG pathway halh01100
Organism: Halodesulfurarchaeum formicicum HTSR1 (Prokaryotes > Archaea > Methanobacteriota > Halodesulfurarchaeum)
Projected from a reference pathway through KEGG orthologs, so not all of it need apply to this organism.

Arginine biosynthesis, ornithine => arginine (module M00844, complete in this genome)
Step 2: L-Citrulline + L-Aspartate <=> N-(L-Arginino)succinate. ATP + L-Citrulline + L-Aspartate <=> AMP + Diphosphate + N-(L-Arginino)succinate (R01954, EC 6.3.4.5). Catalysed by argininosuccinate synthase: argG (HTSR_2054).
Step 3: N-(L-Arginino)succinate <=> L-Arginine + Fumarate. N-(L-Arginino)succinate <=> Fumarate + L-Arginine (R01086, EC 4.3.2.1). Catalysed by argininosuccinate lyase: argH (HTSR_2055).

Cysteine biosynthesis, serine => cysteine (module M00021, complete in this genome)
Step 1: L-Serine <=> O-Acetyl-L-serine. L-Serine + Acetyl-CoA <=> O-Acetyl-L-serine + CoA (R00586, EC 2.3.1.30). Catalysed by serine O-acetyltransferase: HTSR_0237.
Step 2: O-Acetyl-L-serine + Hydrogen sulfide <=> L-Cysteine. O-Acetyl-L-serine + Hydrogen sulfide <=> L-Cysteine + Acetate (R00897, EC 2.5.1.47). Catalysed by cysteine synthase: cysK (HTSR_1258), cysK2 (HTSR_1625).

Citrate cycle (TCA cycle, Krebs cycle) (module M00009, partly present)
Step 1: Acetyl-CoA + Oxaloacetate <=> Citrate. Reaction R00351 (gltA), as in step 1 of module M00010.
Step 2: Citrate <=> Isocitrate. Reaction R01325 (acnA), as in step 2 of module M00010. Then: Reaction R01900 (acnA), as in step 2 of module M00010. Alternatively: Reaction R01324 (acnA), as in step 2 of module M00010.
Step 3: Isocitrate <=> 2-Oxoglutarate. Reaction R01899 (icd), as in step 3 of module M00010. Then: Reaction R00268 (icd), as in step 3 of module M00010. Alternatively: Reaction R00267 (icd), as in step 3 of module M00010.
Step 4: 2-Oxoglutarate + Enzyme N6-(lipoyl)lysine => [Dihydrolipoyllysine-residue succinyltransferase] S-succinyldihydrolipoyllysine. Reaction R00621 then R03316 or R01700. No gene is listed for this step.
Step 5: [Dihydrolipoyllysine-residue succinyltransferase] S-succinyldihydrolipoyllysine => Succinyl-CoA + Enzyme N6-(dihydrolipoyl)lysine. Reaction R02570. No gene is listed for this step.
Step 6: Enzyme N6-(dihydrolipoyl)lysine <=> Enzyme N6-(lipoyl)lysine. Enzyme N6-(dihydrolipoyl)lysine + NAD+ <=> Enzyme N6-(lipoyl)lysine + NADH + H+ (R07618, EC 1.8.1.4). Catalysed by dihydrolipoyl dehydrogenase: HTSR_0182.
Step 7: Succinyl-CoA <=> Succinate. ATP + Succinate + CoA <=> ADP + Orthophosphate + Succinyl-CoA (R00405, EC 6.2.1.5). Catalysed by succinyl-CoA synthetase alpha subunit: sucD (HTSR_0528); succinyl-CoA synthetase beta subunit: sucC (HTSR_0529).
Step 8: Succinate <=> Fumarate. Quinone + Succinate <=> Hydroquinone + Fumarate (R02164, EC 1.3.5.1). Catalysed by succinate dehydrogenase flavoprotein subunit: sdhA (HTSR_0612); succinate dehydrogenase iron-sulfur subunit: sdhB (HTSR_0613); succinate dehydrogenase cytochrome b subunit: sdhC (HTSR_0615); succinate dehydrogenase membrane anchor subunit: sdhD (HTSR_0614).
Step 9: Fumarate <=> (S)-Malate. (S)-Malate <=> Fumarate + H2O (R01082, EC 4.2.1.2). Catalysed by fumarate hydratase, class II: fumC (HTSR_1079).
Step 10: (S)-Malate <=> Oxaloacetate. Reaction R00342 or R00361. No gene is listed for this step.

Cobalamin biosynthesis, anaerobic, uroporphyrinogen III => sirohydrochlorin => cobyrinate a,c-diamide (module M00924, partly present)
Step 1: Uroporphyrinogen III <=> Precorrin 2. 2 S-Adenosyl-L-methionine + Uroporphyrinogen III <=> 2 S-Adenosyl-L-homocysteine + Precorrin 2 (R03194, EC 2.1.1.107). Catalysed by uroporphyrin-III C-methyltransferase: cysG (HTSR_1835).
Step 2: Precorrin 2 <=> Sirohydrochlorin. Precorrin 2 + NAD+ <=> Sirohydrochlorin + NADH + H+ (R03947, EC 1.3.1.76). Catalysed by precorrin-2 dehydrogenase: cysG2 (HTSR_1834).
Step 3: Sirohydrochlorin <=> Cobalt-sirohydrochlorin. Sirohydrochlorin + Cobalt ion <=> Cobalt-sirohydrochlorin + 2 H+ (R05807, EC 4.99.1.3). Catalysed by sirohydrochlorin cobaltochelatase: cbiX (HTSR_1846).
Step 4: Cobalt-sirohydrochlorin <=> Cobalt-factor III. Cobalt-sirohydrochlorin + S-Adenosyl-L-methionine <=> Cobalt-factor III + S-Adenosyl-L-homocysteine (R05808, EC 2.1.1.151). Catalysed by precorrin-2/cobalt-factor-2 C20-methyltransferase: cbiL (HTSR_1841).
Step 5: Cobalt-factor III <=> Cobalt-precorrin 4. S-Adenosyl-L-methionine + Cobalt-factor III + Reduced acceptor <=> S-Adenosyl-L-homocysteine + Cobalt-precorrin 4 + Acceptor (R11580, EC 2.1.1.272). Catalysed by precorrin-3B C17-methyltransferase / cobalt-factor III methyltransferase: cbiH (HTSR_1844), cbiH2 (HTSR_1845).
Step 6: Cobalt-precorrin 4 <=> Cobalt-precorrin 5A. Cobalt-precorrin 4 + S-Adenosyl-L-methionine <=> Cobalt-precorrin 5A + S-Adenosyl-L-homocysteine (R05810, EC 2.1.1.271). Catalysed by precorrin-4/cobalt-precorrin-4 C11-methyltransferase: cbiF (HTSR_1842).
Step 7: Cobalt-precorrin 5A <=> Cobalt-precorrin 5B. Cobalt-precorrin 5A + H2O <=> Cobalt-precorrin 5B + Acetaldehyde (R07772, EC 3.7.1.12). Catalysed by cobalt-precorrin 5A hydrolase: cbiG (HTSR_1843).
Step 8: Cobalt-precorrin 5B <=> Cobalt-precorrin 6. Reaction R07773. No gene is listed for this step.
Step 9: Cobalt-precorrin 6 <=> Cobalt-dihydro-precorrin 6. Reaction R05812. No gene is listed for this step.
Step 10: Cobalt-dihydro-precorrin 6 <=> Cobalt-precorrin 7. Cobalt-dihydro-precorrin 6 + S-Adenosyl-L-methionine <=> Cobalt-precorrin 7 + S-Adenosyl-L-homocysteine + CO2 (R07774, EC 2.1.1.196). Catalysed by cobalt-precorrin-6B (C15)-methyltransferase: cbiT (HTSR_1840).
Step 11: Cobalt-precorrin 7 <=> Cobalt-precorrin 8. Cobalt-precorrin 7 + S-Adenosyl-L-methionine <=> Cobalt-precorrin 8 + S-Adenosyl-L-homocysteine (R07775, EC 2.1.1.289). Catalysed by cobalt-precorrin-7 (C5)-methyltransferase: cbiE (HTSR_1850).
Step 12: Cobalt-precorrin 8 <=> Cobyrinate (R05814, EC 5.4.99.60). Catalysed by precorrin-8X/cobalt-precorrin-8 methylmutase: cbiC (HTSR_1849).
Step 13: Cobyrinate <=> Cob(II)yrinate a,c diamide. Cobyrinate + 2 L-Glutamine + 2 ATP + 2 H2O <=> Cob(II)yrinate a,c diamide + 2 L-Glutamate + 2 ADP + 2 Orthophosphate (R05815, EC 6.3.5.11). Catalysed by cobyrinic acid a,c-diamide synthase: HTSR_1833.

Histidine biosynthesis, PRPP => histidine (module M00026, partly present)
Step 1: 5-Phospho-alpha-D-ribose 1-diphosphate <=> 1-(5-Phospho-D-ribosyl)-ATP. 1-(5-Phospho-D-ribosyl)-ATP + Diphosphate <=> ATP + 5-Phospho-alpha-D-ribose 1-diphosphate (R01071, EC 2.4.2.17). Catalysed by ATP phosphoribosyltransferase: hisG (HTSR_0162).
Step 2: 1-(5-Phospho-D-ribosyl)-ATP <=> Phosphoribosyl-AMP. 1-(5-Phospho-D-ribosyl)-ATP + H2O <=> Phosphoribosyl-AMP + Diphosphate (R04035, EC 3.6.1.31). Catalysed by phosphoribosyl-ATP pyrophosphohydrolase: hisE (HTSR_1616).
Step 3: Phosphoribosyl-AMP <=> 5-(5-Phospho-D-ribosylaminoformimino)-1-(5-phosphoribosyl)-imidazole-4-carboxamide. Phosphoribosyl-AMP + H2O <=> 5-(5-Phospho-D-ribosylaminoformimino)-1-(5-phosphoribosyl)-imidazole-4-carboxamide (R04037, EC 3.5.4.19). Catalysed by phosphoribosyl-AMP cyclohydrolase: HTSR_0083.
Step 4: 5-(5-Phospho-D-ribosylaminoformimino)-1-(5-phosphoribosyl)-imidazole-4-carboxamide <=> N-(5'-Phospho-D-1'-ribulosylformimino)-5-amino-1-(5''-phospho-D-ribosyl)-4-imidazolecarboxamide (R04640, EC 5.3.1.16). Catalysed by phosphoribosylformimino-5-aminoimidazole carboxamide ribotide isomerase: HTSR_0080.
Step 5: N-(5'-Phospho-D-1'-ribulosylformimino)-5-amino-1-(5''-phospho-D-ribosyl)-4-imidazolecarboxamide <=> D-erythro-1-(Imidazol-4-yl)glycerol 3-phosphate. N-(5'-Phospho-D-1'-ribulosylformimino)-5-amino-1-(5''-phospho-D-ribosyl)-4-imidazolecarboxamide + L-Glutamine <=> D-erythro-1-(Imidazol-4-yl)glycerol 3-phosphate + 1-(5'-Phosphoribosyl)-5-amino-4-imidazolecarboxamide + L-Glutamate (R04558, EC 4.3.2.10). Catalysed by imidazole glycerol-phosphate synthase subunit HisF: hisF (HTSR_1303); imidazole glycerol-phosphate synthase subunit HisH: hisH (HTSR_1894).
Step 6: D-erythro-1-(Imidazol-4-yl)glycerol 3-phosphate <=> 3-(Imidazol-4-yl)-2-oxopropyl phosphate. D-erythro-1-(Imidazol-4-yl)glycerol 3-phosphate <=> 3-(Imidazol-4-yl)-2-oxopropyl phosphate + H2O (R03457, EC 4.2.1.19). Catalysed by imidazoleglycerol-phosphate dehydratase: HTSR_0079.
Step 7: 3-(Imidazol-4-yl)-2-oxopropyl phosphate <=> L-Histidinol phosphate. L-Histidinol phosphate + 2-Oxoglutarate <=> 3-(Imidazol-4-yl)-2-oxopropyl phosphate + L-Glutamate (R03243, EC 2.6.1.9). Catalysed by histidinol-phosphate aminotransferase: hisC (HTSR_0911).
Step 8: L-Histidinol phosphate <=> L-Histidinol. Reaction R03013. No gene is listed for this step.
Step 9: L-Histidinol <=> L-Histidinal. L-Histidinol + NAD+ <=> L-Histidinal + NADH + H+ (R03012, EC 1.1.1.23). Catalysed by histidinol dehydrogenase: hisD (HTSR_0555).
Step 10: L-Histidinal <=> L-Histidine. L-Histidinal + H2O + NAD+ <=> L-Histidine + NADH + H+ (R01163, EC 1.1.1.23). Catalysed by histidinol dehydrogenase: hisD.

Glycolysis (Embden-Meyerhof pathway), glucose => pyruvate (module M00001, partly present)
Step 1: alpha-D-Glucose <=> alpha-D-Glucose 6-phosphate. Reaction R01786 or R02189 or R09085. No gene is listed for this step.
Step 2: alpha-D-Glucose 6-phosphate <=> D-Fructose 6-phosphate (R13199, EC 5.3.1.9). Catalysed by glucose-6-phosphate isomerase: HTSR_0138.
Step 3: D-Fructose 6-phosphate <=> D-Fructose 1,6-bisphosphate. Reaction R00756 or R05805. No gene is listed for this step.
Step 4: D-Fructose 1,6-bisphosphate <=> Glycerone phosphate + D-Glyceraldehyde 3-phosphate (R01068, EC 4.1.2.13). Catalysed by fructose-bisphosphate aldolase, class I: fba (HTSR_1163); fructose-bisphosphate aldolase / 2-amino-3,7-dideoxy-D-threo-hept-6-ulosonate synthase: fba2 (HTSR_1439).
Step 5: Glycerone phosphate <=> D-Glyceraldehyde 3-phosphate. Reaction R01015 (tpiA), as in step 1 of module M00002.
Step 6: D-Glyceraldehyde 3-phosphate <=> 3-Phospho-D-glyceroyl phosphate. Reaction R01061 (gapB), as in step 2 of module M00002. Alternatively: Reaction R01063 (gapB), as in step 2 of module M00002.
Step 7: 3-Phospho-D-glyceroyl phosphate <=> 3-Phospho-D-glycerate. Reaction R01512 (HTSR_0715), as in step 3 of module M00002.
Step 8: 3-Phospho-D-glycerate <=> 2-Phospho-D-glycerate. Reaction R01518 (gpmI), as in step 4 of module M00002.
Step 9: 2-Phospho-D-glycerate <=> Phosphoenolpyruvate. Reaction R00658 (eno), as in step 5 of module M00002.
Step 10: Phosphoenolpyruvate <=> Pyruvate. Reaction R00200 (pykF), as in step 6 of module M00002.

Lysine biosynthesis, succinyl-DAP pathway, aspartate => lysine (module M00016, partly present)
Step 1: L-Aspartate <=> 4-Phospho-L-aspartate. Reaction R00480 (HTSR_0006), as in step 1 of module M00018.
Step 2: 4-Phospho-L-aspartate <=> L-Aspartate 4-semialdehyde. Reaction R02291 (asd), as in step 2 of module M00018.
Step 3: L-Aspartate 4-semialdehyde <=> (2S,4S)-4-Hydroxy-2,3,4,5-tetrahydrodipicolinate. L-Aspartate 4-semialdehyde + Pyruvate <=> (2S,4S)-4-Hydroxy-2,3,4,5-tetrahydrodipicolinate + H2O (R10147, EC 4.3.3.7). Catalysed by 4-hydroxy-tetrahydrodipicolinate synthase: dapA (HTSR_1329).
Step 4: (2S,4S)-4-Hydroxy-2,3,4,5-tetrahydrodipicolinate <=> 2,3,4,5-Tetrahydrodipicolinate. 2,3,4,5-Tetrahydrodipicolinate + NAD+ + H2O <=> (2S,4S)-4-Hydroxy-2,3,4,5-tetrahydrodipicolinate + NADH + H+ (R04198, EC 1.17.1.8). Catalysed by 4-hydroxy-tetrahydrodipicolinate reductase: dapB (HTSR_1330). Alternatively: 2,3,4,5-Tetrahydrodipicolinate + NADP+ + H2O <=> (2S,4S)-4-Hydroxy-2,3,4,5-tetrahydrodipicolinate + NADPH + H+ (R04199, EC 1.17.1.8). Catalysed by 4-hydroxy-tetrahydrodipicolinate reductase: dapB.
Step 5: 2,3,4,5-Tetrahydrodipicolinate <=> N-Succinyl-2-L-amino-6-oxoheptanedioate. Succinyl-CoA + 2,3,4,5-Tetrahydrodipicolinate + H2O <=> CoA + N-Succinyl-2-L-amino-6-oxoheptanedioate (R04365, EC 2.3.1.117). Catalysed by 2,3,4,5-tetrahydropyridine-2,6-dicarboxylate N-succinyltransferase: dapD (HTSR_1331).
Step 6: N-Succinyl-2-L-amino-6-oxoheptanedioate <=> N-Succinyl-LL-2,6-diaminoheptanedioate. Reaction R04475. No gene is listed for this step.
Step 7: N-Succinyl-LL-2,6-diaminoheptanedioate <=> LL-2,6-Diaminoheptanedioate. N-Succinyl-LL-2,6-diaminoheptanedioate + H2O <=> Succinate + LL-2,6-Diaminoheptanedioate (R02734, EC 3.5.1.18). Catalysed by succinyl-diaminopimelate desuccinylase: dapE (HTSR_1334).
Step 8: LL-2,6-Diaminoheptanedioate <=> meso-2,6-Diaminoheptanedioate (R02735, EC 5.1.1.7). Catalysed by diaminopimelate epimerase: dapF (HTSR_1333).
Step 9: meso-2,6-Diaminoheptanedioate <=> L-Lysine. meso-2,6-Diaminoheptanedioate <=> L-Lysine + CO2 (R00451, EC 4.1.1.20). Catalysed by diaminopimelate decarboxylase: lysA (HTSR_1332).

Heme biosynthesis, plants and bacteria, glutamate => heme (module M00121, partly present)
Step 1: L-Glutamate <=> L-Glutamyl-tRNA(Glu). tRNA(Glu) + L-Glutamate + ATP <=> L-Glutamyl-tRNA(Glu) + Diphosphate + AMP (R05578, EC 6.1.1.17). Catalysed by glutamyl-tRNA synthetase: HTSR_0761.
Step 2: L-Glutamyl-tRNA(Glu) <=> (S)-4-Amino-5-oxopentanoate. L-Glutamyl-tRNA(Glu) + NADPH + H+ <=> (S)-4-Amino-5-oxopentanoate + tRNA(Glu) + NADP+ (R04109, EC 1.2.1.70). Catalysed by glutamyl-tRNA reductase: HTSR_0129.
Step 3: (S)-4-Amino-5-oxopentanoate <=> 5-Aminolevulinate. 5-Aminolevulinate <=> (S)-4-Amino-5-oxopentanoate (R02272, EC 5.4.3.8). Catalysed by glutamate-1-semialdehyde 2,1-aminomutase: HTSR_0062, hemL (HTSR_1252).
Step 4: 5-Aminolevulinate <=> Porphobilinogen. 2 5-Aminolevulinate <=> Porphobilinogen + 2 H2O (R00036, EC 4.2.1.24). Catalysed by porphobilinogen synthase: HTSR_0064.
Step 5: Porphobilinogen <=> Hydroxymethylbilane. 4 Porphobilinogen + H2O <=> Hydroxymethylbilane + 4 Ammonia (R00084, EC 2.5.1.61). Catalysed by hydroxymethylbilane synthase: HTSR_0060.
Step 6: Hydroxymethylbilane <=> Uroporphyrinogen III. Hydroxymethylbilane <=> Uroporphyrinogen III + H2O (R03165, EC 4.2.1.75). Catalysed by uroporphyrinogen-III synthase: HTSR_0059.
Step 7: Uroporphyrinogen III <=> Coproporphyrinogen III. Uroporphyrinogen III <=> Coproporphyrinogen III + 4 CO2 (R03197, EC 4.1.1.37). Catalysed by uroporphyrinogen decarboxylase: hemE (HTSR_1338).
Step 8: Coproporphyrinogen III <=> Protoporphyrinogen IX. Reaction R03220 or R06895. No gene is listed for this step.
Step 9: Protoporphyrinogen IX <=> Protoporphyrin. Protoporphyrinogen IX + 3 Oxygen <=> Protoporphyrin + 3 Hydrogen peroxide (R03222, EC 1.3.3.4). Catalysed by protoporphyrinogen/coproporphyrinogen III oxidase: HTSR_0127.
Step 10: Protoporphyrin <=> Heme. Protoporphyrin + Fe2+ <=> Heme + 2 H+ (R00310, EC 4.98.1.1). Catalysed by protoporphyrin/coproporphyrin ferrochelatase: hemH (HTSR_1337).

Reductive citrate cycle (Arnon-Buchanan cycle) (module M00173, partly present)
Step 1: Acetyl-CoA <=> Pyruvate. 2 Reduced ferredoxin + Acetyl-CoA + CO2 + 2 H+ <=> 2 Oxidized ferredoxin + Pyruvate + CoA (R01196, EC 1.2.7.1). Catalysed by pyruvate ferredoxin oxidoreductase alpha subunit: HTSR_0781; pyruvate ferredoxin oxidoreductase beta subunit: korB (HTSR_0782).
Step 2: Pyruvate <=> Phosphoenolpyruvate. ATP + Pyruvate + H2O <=> AMP + Phosphoenolpyruvate + Orthophosphate (R00199, EC 2.7.9.2). Catalysed by pyruvate, water dikinase: ppsA (HTSR_1423).
Step 3: Phosphoenolpyruvate <=> Oxaloacetate. Orthophosphate + Oxaloacetate <=> H2O + Phosphoenolpyruvate + CO2 (R00345, EC 4.1.1.31). Catalysed by phosphoenolpyruvate carboxylase: ppc (HTSR_1261).
Step 4: Oxaloacetate <=> (S)-Malate. Reaction R00342. No gene is listed for this step.
Step 5: (S)-Malate <=> Fumarate. Reaction R01082 (fumC), as in step 9 of module M00009.
Step 6: Fumarate <=> Succinate. Reaction R02164 (sdhA, sdhB, sdhC, sdhD), as in step 8 of module M00009.
Step 7: Succinate <=> Succinyl-CoA. Reaction R00405 (sucD, sucC), as in step 7 of module M00009.
Step 8: Succinyl-CoA <=> 2-Oxoglutarate. Reaction R01197. No gene is listed for this step.
Step 9: 2-Oxoglutarate <=> Isocitrate. Reaction R00267 (icd), as in step 3 of module M00010.
Step 10: Isocitrate <=> cis-Aconitate. Reaction R01900 (acnA), as in step 2 of module M00010.
Step 11: cis-Aconitate <=> Citrate. Reaction R01325 (acnA), as in step 2 of module M00010.
Step 12: Citrate <=> (3S)-Citryl-CoA. Reaction R01322. No gene is listed for this step.
Step 13: (3S)-Citryl-CoA <=> Oxaloacetate + Acetyl-CoA. Reaction R00354. No gene is listed for this step.

Reductive pentose phosphate cycle (Calvin cycle) (module M00165, partly present)
Step 1: CO2 + D-Ribulose 1,5-bisphosphate <=> 3-Phospho-D-glycerate. D-Ribulose 1,5-bisphosphate + CO2 + H2O <=> 2 3-Phospho-D-glycerate (R00024, EC 4.1.1.39). Catalysed by ribulose-bisphosphate carboxylase large chain: rbcL.
Step 2: 3-Phospho-D-glycerate <=> 3-Phospho-D-glyceroyl phosphate. Reaction R01512 (HTSR_0715), as in step 3 of module M00002.
Step 3: 3-Phospho-D-glyceroyl phosphate <=> D-Glyceraldehyde 3-phosphate. Reaction R01061 (gapB), as in step 2 of module M00002. Alternatively: Reaction R01063 (gapB), as in step 2 of module M00002.
Step 4: D-Glyceraldehyde 3-phosphate <=> Glycerone phosphate. Reaction R01015 (tpiA), as in step 1 of module M00002.
Step 5: D-Glyceraldehyde 3-phosphate + Glycerone phosphate <=> D-Fructose 1,6-bisphosphate. Reaction R01068 (fba, fba2), as in step 4 of module M00001.
Step 6: D-Fructose 1,6-bisphosphate <=> D-Fructose 6-phosphate. D-Fructose 1,6-bisphosphate + H2O <=> D-Fructose 6-phosphate + Orthophosphate (R00762, EC 3.1.3.11). Catalysed by fructose-1,6-bisphosphatase I: fbp (HTSR_1162).
Step 7: D-Fructose 6-phosphate + D-Glyceraldehyde 3-phosphate <=> D-Erythrose 4-phosphate + D-Xylulose 5-phosphate. Reaction R01067. No gene is listed for this step.
Step 8: D-Erythrose 4-phosphate + Glycerone phosphate <=> Sedoheptulose 1,7-bisphosphate. Sedoheptulose 1,7-bisphosphate <=> Glycerone phosphate + D-Erythrose 4-phosphate (R01829, EC 4.1.2.13). Catalysed by fructose-bisphosphate aldolase, class I: fba.
Step 9: From the product of step 7: D-Erythrose 4-phosphate + D-Fructose 6-phosphate <=> Sedoheptulose 7-phosphate + D-Glyceraldehyde 3-phosphate. Reaction R08575. No gene is listed for this step.
Step 10: From the product of step 8: Sedoheptulose 1,7-bisphosphate <=> Sedoheptulose 7-phosphate. Reaction R01845. No gene is listed for this step.
Step 11: Sedoheptulose 7-phosphate + D-Glyceraldehyde 3-phosphate <=> D-Ribose 5-phosphate + D-Xylulose 5-phosphate. Reaction R01641. No gene is listed for this step.
Step 12: D-Ribose 5-phosphate <=> D-Ribulose 5-phosphate (R01056, EC 5.3.1.6). Catalysed by ribose 5-phosphate isomerase A: rpiA (HTSR_2003).
Step 13: From the product of step 11: D-Xylulose 5-phosphate <=> D-Ribulose 5-phosphate. Reaction R01529. No gene is listed for this step.
Step 14: D-Ribulose 5-phosphate <=> D-Ribulose 1,5-bisphosphate. Reaction R01523. No gene is listed for this step.

Heme biosynthesis, bacteria, glutamyl-tRNA => coproporphyrin III => heme (module M00926, partly present)
Step 1: L-Glutamyl-tRNA(Glu) <=> (S)-4-Amino-5-oxopentanoate. Reaction R04109 (HTSR_0129), as in step 2 of module M00121.
Step 2: (S)-4-Amino-5-oxopentanoate <=> 5-Aminolevulinate. Reaction R02272 (HTSR_0062, hemL), as in step 3 of module M00121.
Step 3: 5-Aminolevulinate <=> Porphobilinogen. Reaction R00036 (HTSR_0064), as in step 4 of module M00121.
Step 4: Porphobilinogen <=> Hydroxymethylbilane. Reaction R00084 (HTSR_0060), as in step 5 of module M00121.
Step 5: Hydroxymethylbilane <=> Uroporphyrinogen III. Reaction R03165 (HTSR_0059), as in step 6 of module M00121.
Step 6: Uroporphyrinogen III <=> Coproporphyrinogen III. Reaction R03197 (hemE), as in step 7 of module M00121.
Step 7: Coproporphyrinogen III <=> Coproporphyrin III. Coproporphyrinogen III + 3 Oxygen <=> Coproporphyrin III + 3 Hydrogen peroxide (R04178, EC 1.3.3.15). Catalysed by protoporphyrinogen/coproporphyrinogen III oxidase: HTSR_0127.
Step 8: Coproporphyrin III <=> Fe-coproporphyrin III. Fe-coproporphyrin III + 2 H+ <=> Coproporphyrin III + Fe2+ (R11329, EC 4.99.1.9). Catalysed by protoporphyrin/coproporphyrin ferrochelatase: hemH.
Step 9: Fe-coproporphyrin III <=> Heme. Fe-coproporphyrin III + 2 Hydrogen peroxide <=> Heme + 2 CO2 + 4 H2O (R11522, EC 1.3.98.5). Catalysed by hydrogen peroxide-dependent heme synthase: HTSR_1774.

Deoxyribonucleotide biosynthesis, ADP/GDP/CDP/UDP => dATP/dGTP/dCTP/dUTP (module M00053, partly present)
Step 1: ADP <=> dADP. dADP + Thioredoxin disulfide + H2O <=> Thioredoxin + ADP (R02017, EC 1.17.4.1). Catalysed by ribonucleoside-diphosphate reductase alpha chain: nrdJ (HTSR_0481).
Step 2: dADP <=> dATP. ATP + dADP <=> ADP + dATP (R01137, EC 2.7.4.6). Catalysed by nucleoside-diphosphate kinase: HTSR_0756.
Step 3: New starting compound: GDP <=> dGDP. dGDP + Thioredoxin disulfide + H2O <=> GDP + Thioredoxin (R02019, EC 1.17.4.1). Catalysed by ribonucleoside-diphosphate reductase alpha chain: nrdJ.
Step 4: dGDP <=> dGTP. ATP + dGDP <=> ADP + dGTP (R01857, EC 2.7.4.6). Catalysed by nucleoside-diphosphate kinase: HTSR_0756.
Step 5: New starting compound: CDP <=> dCDP. dCDP + Thioredoxin disulfide + H2O <=> Thioredoxin + CDP (R02024, EC 1.17.4.1). Catalysed by ribonucleoside-diphosphate reductase alpha chain: nrdJ.
Step 6: dCDP <=> dCTP. ATP + dCDP <=> ADP + dCTP (R02326, EC 2.7.4.6). Catalysed by nucleoside-diphosphate kinase: HTSR_0756.
Step 7: New starting compound: UDP <=> dUDP. dUDP + Thioredoxin disulfide + H2O <=> Thioredoxin + UDP (R02018, EC 1.17.4.1). Catalysed by ribonucleoside-diphosphate reductase alpha chain: nrdJ.
Step 8: dUDP <=> dUTP. ATP + dUDP <=> ADP + dUTP (R02331, EC 2.7.4.6). Catalysed by nucleoside-diphosphate kinase: HTSR_0756.

Methionine biosynthesis, aspartate => homoserine => methionine (module M00017, partly present)
Step 1: L-Aspartate <=> 4-Phospho-L-aspartate. Reaction R00480 (HTSR_0006), as in step 1 of module M00018.
Step 2: 4-Phospho-L-aspartate <=> L-Aspartate 4-semialdehyde. Reaction R02291 (asd), as in step 2 of module M00018.
Step 3: L-Aspartate 4-semialdehyde <=> L-Homoserine. Reaction R01773 (lysC), as in step 3 of module M00018. Alternatively: Reaction R01775 (lysC), as in step 3 of module M00018.
Step 4: L-Homoserine <=> O-Succinyl-L-homoserine. Succinyl-CoA + L-Homoserine <=> CoA + O-Succinyl-L-homoserine (R01777, EC 2.3.1.46). Catalysed by homoserine O-acetyltransferase/O-succinyltransferase: metX (HTSR_2059).
Step 5: O-Succinyl-L-homoserine <=> L-Cystathionine. Reaction R03260. No gene is listed for this step.
Step 6: From the product of step 3: L-Homoserine <=> O-Phospho-L-homoserine. Reaction R01771 (HTSR_0379), as in step 4 of module M00018.
Step 7: O-Phospho-L-homoserine <=> L-Cystathionine. Reaction R13363. No gene is listed for this step.
Step 8: L-Cystathionine <=> L-Homocysteine. Reaction R01286. No gene is listed for this step.
Step 9: L-Homocysteine <=> L-Methionine. 5-Methyltetrahydrofolate + L-Homocysteine <=> Tetrahydrofolate + L-Methionine (R00946, EC 2.1.1.13). Catalysed by 5-methyltetrahydrofolate--homocysteine methyltransferase: metH (HTSR_1710). Alternatively: 5-Methyltetrahydropteroyltri-L-glutamate + L-Homocysteine <=> Tetrahydropteroyltri-L-glutamate + L-Methionine (R04405, EC 2.1.1.14). Catalysed by 5-methyltetrahydropteroyltriglutamate--homocysteine methyltransferase: HTSR_1803.

Cobalamin biosynthesis, cobyrinate a,c-diamide => cobalamin (module M00122, partly present)
Step 1: Cob(II)yrinate a,c diamide <=> Adenosyl cobyrinate a,c diamide. 2 ATP + 2 Cob(II)yrinate a,c diamide + [Reduced NADPH---hemoprotein reductase] <=> 2 Triphosphate + 2 Adenosyl cobyrinate a,c diamide + [Oxidized NADPH---hemoprotein reductase] (R12184, EC 2.5.1.17). Catalysed by cob(I)alamin adenosyltransferase: HTSR_0510; cob(I)alamin adenosyltransferase: cobO (HTSR_1629).
Step 2: Adenosyl cobyrinate a,c diamide <=> Adenosyl cobyrinate hexaamide. Adenosyl cobyrinate a,c diamide + 4 L-Glutamine + 4 ATP + 4 H2O <=> Adenosyl cobyrinate hexaamide + 4 L-Glutamate + 4 Orthophosphate + 4 ADP (R05225, EC 6.3.5.10). Catalysed by adenosylcobyric acid synthase: cobQ (HTSR_1764).
Step 3: Adenosyl cobyrinate hexaamide <=> Adenosyl cobinamide. ATP + Adenosyl cobyrinate hexaamide + (R)-1-Aminopropan-2-ol <=> ADP + Orthophosphate + Adenosyl cobinamide (R07302, EC 6.3.1.10). Catalysed by adenosylcobinamide-phosphate synthase: cbiB (HTSR_1759).
Step 4: Adenosyl cobinamide <=> Adenosyl cobinamide phosphate. Reaction R05221 or R06558. No gene is listed for this step.
  Alternative to steps 3-4: Adenosyl cobyrinate hexaamide <=> Adenosyl cobinamide phosphate. Adenosyl cobyrinate hexaamide + D-1-Aminopropan-2-ol O-phosphate + ATP <=> Adenosyl cobinamide phosphate + ADP + Orthophosphate (R06529, EC 6.3.1.10). Catalysed by adenosylcobinamide-phosphate synthase: cbiB.
Step 5: Adenosyl cobinamide phosphate <=> Adenosine-GDP-cobinamide. Adenosyl cobinamide phosphate + GTP <=> Adenosine-GDP-cobinamide + Diphosphate (R05222, EC 2.7.7.62). Catalysed by adenosylcobinamide-phosphate guanylyltransferase: cobU (HTSR_1761).
Step 6: New starting compound: Dimethylbenzimidazole <=> N1-(5-Phospho-alpha-D-ribosyl)-5,6-dimethylbenzimidazole. Nicotinate D-ribonucleotide + Dimethylbenzimidazole <=> Nicotinate + N1-(5-Phospho-alpha-D-ribosyl)-5,6-dimethylbenzimidazole + H+ (R04148, EC 2.4.2.21). Catalysed by nicotinate-nucleotide--dimethylbenzimidazole phosphoribosyltransferase: HTSR_0448.
Step 7: N1-(5-Phospho-alpha-D-ribosyl)-5,6-dimethylbenzimidazole <=> alpha-Ribazole. Reaction R04594. No gene is listed for this step.
Step 8: Adenosine-GDP-cobinamide + alpha-Ribazole <=> Cobamide coenzyme. Cobamide coenzyme + GMP <=> Adenosine-GDP-cobinamide + alpha-Ribazole (R05223, EC 2.7.8.26). Catalysed by adenosylcobinamide-GDP ribazoletransferase: cobS (HTSR_1760).

Cobalamin biosynthesis, aerobic, uroporphyrinogen III => precorrin 2 => cobyrinate a,c-diamide (module M00925, partly present)
Step 1: Uroporphyrinogen III <=> Precorrin 2. Reaction R03194 (cysG), as in step 1 of module M00924.
Step 2: Precorrin 2 <=> Precorrin 3A. S-Adenosyl-L-methionine + Precorrin 2 <=> S-Adenosyl-L-homocysteine + Precorrin 3A + H+ (R03948, EC 2.1.1.130). Catalysed by precorrin-2/cobalt-factor-2 C20-methyltransferase: cbiL.
Step 3: Precorrin 3A <=> Precorrin 3B. Reaction R05217. No gene is listed for this step.
Step 4: Precorrin 3B <=> Precorrin 4. S-Adenosyl-L-methionine + Precorrin 3B <=> S-Adenosyl-L-homocysteine + Precorrin 4 (R05180, EC 2.1.1.131). Catalysed by precorrin-3B C17-methyltransferase / cobalt-factor III methyltransferase: cbiH, cbiH2.
Step 5: Precorrin 4 <=> Precorrin 5. S-Adenosyl-L-methionine + Precorrin 4 <=> S-Adenosyl-L-homocysteine + Precorrin 5 (R05181, EC 2.1.1.133). Catalysed by precorrin-4/cobalt-precorrin-4 C11-methyltransferase: cbiF.
Step 6: Precorrin 5 <=> Precorrin 6X. Reaction R05219. No gene is listed for this step.
Step 7: Precorrin 6X <=> Precorrin 6Y. Reaction R05150. No gene is listed for this step.
Step 8: Precorrin 6Y <=> Precorrin 8X. Reaction R05149. No gene is listed for this step.
Step 9: Precorrin 8X <=> Hydrogenobyrinate (R05177, EC 5.4.99.61). Catalysed by precorrin-8X/cobalt-precorrin-8 methylmutase: cbiC.
Step 10: Hydrogenobyrinate <=> Hydrogenobyrinate a,c diamide. Hydrogenobyrinate + 2 L-Glutamine + 2 ATP + 2 H2O <=> Hydrogenobyrinate a,c diamide + 2 Orthophosphate + 2 L-Glutamate + 2 ADP (R05224, EC 6.3.5.9). Catalysed by cobyrinic acid a,c-diamide synthase: HTSR_1833.
Step 11: Hydrogenobyrinate a,c diamide <=> Cob(II)yrinate a,c diamide. Hydrogenobyrinate a,c diamide + Cobalt ion + ATP + H2O <=> Cob(II)yrinate a,c diamide + Orthophosphate + ADP + H+ (R05227, EC 6.6.1.2). Catalysed by cobaltochelatase CobN: cobN (HTSR_1848).

Pyrimidine deoxyribonucleotide biosynthesis, UDP => dTTP (module M00938, partly present)
Step 1: UDP <=> dUDP. Reaction R02018 (nrdJ), as in step 7 of module M00053.
Step 2: dUDP <=> dUTP. Reaction R02331 (HTSR_0756), as in step 8 of module M00053.
Step 3: dUTP <=> dUMP. dUTP + H2O <=> dUMP + Diphosphate (R02100, EC 3.6.1.23). Catalysed by dUTP diphosphatase: HTSR_1578.
Step 4: dUMP <=> dTMP. dUMP + 5,10-Methylenetetrahydrofolate <=> Dihydrofolate + dTMP (R02101, EC 2.1.1.45). Catalysed by thymidylate synthase: HTSR_0030.
Step 5: dTMP <=> dTDP. ATP + dTMP <=> ADP + dTDP (R02094, EC 2.7.4.9). Catalysed by dTMP kinase: tmk (HTSR_1974).
Step 6: dTDP <=> dTTP. ATP + dTDP <=> ADP + dTTP (R02093, EC 2.7.4.6). Catalysed by nucleoside-diphosphate kinase: HTSR_0756.

Shikimate pathway, phosphoenolpyruvate + erythrose-4P => chorismate (module M00022, partly present)
Step 1: Phosphoenolpyruvate + D-Erythrose 4-phosphate <=> 2-Dehydro-3-deoxy-D-arabino-heptonate 7-phosphate. Reaction R01826. No gene is listed for this step.
Step 2: 2-Dehydro-3-deoxy-D-arabino-heptonate 7-phosphate <=> 3-Dehydroquinate. Reaction R03083. No gene is listed for this step.
Step 3: 3-Dehydroquinate <=> 3-Dehydroshikimate. 3-Dehydroquinate <=> 3-Dehydroshikimate + H2O (R03084, EC 4.2.1.10). Catalysed by 3-dehydroquinate dehydratase I: aroD (HTSR_1436).
Step 4: 3-Dehydroshikimate <=> Shikimate. Shikimate + NADP+ <=> 3-Dehydroshikimate + NADPH + H+ (R02413, EC 1.1.1.25). Catalysed by shikimate dehydrogenase: aroE (HTSR_1392).
Step 5: Shikimate <=> Shikimate 3-phosphate. ATP + Shikimate <=> ADP + Shikimate 3-phosphate (R02412, EC 2.7.1.71). Catalysed by shikimate kinase: aroK (HTSR_0733).
Step 6: Shikimate 3-phosphate <=> 5-O-(1-Carboxyvinyl)-3-phosphoshikimate. Phosphoenolpyruvate + Shikimate 3-phosphate <=> Orthophosphate + 5-O-(1-Carboxyvinyl)-3-phosphoshikimate (R03460, EC 2.5.1.19). Catalysed by 3-phosphoshikimate 1-carboxyvinyltransferase: aroA (HTSR_0725).
Step 7: 5-O-(1-Carboxyvinyl)-3-phosphoshikimate <=> Chorismate. 5-O-(1-Carboxyvinyl)-3-phosphoshikimate <=> Chorismate + Orthophosphate (R01714, EC 4.2.3.5). Catalysed by chorismate synthase: aroC (HTSR_0724).

Menaquinone biosynthesis, chorismate (+ polyprenyl-PP) => menaquinol (module M00116, partly present)
Step 1: Chorismate <=> Isochorismate (R01717, EC 5.4.4.2). Catalysed by menaquinone-specific isochorismate synthase: menF (HTSR_1290).
Step 2: Isochorismate <=> 2-Succinyl-5-enolpyruvyl-6-hydroxy-3-cyclohexene-1-carboxylate. Isochorismate + 2-Oxoglutarate <=> 2-Succinyl-5-enolpyruvyl-6-hydroxy-3-cyclohexene-1-carboxylate + CO2 (R08165, EC 2.2.1.9). Catalysed by 2-succinyl-5-enolpyruvyl-6-hydroxy-3-cyclohexene-1-carboxylate synthase: menD (HTSR_1291).
Step 3: 2-Succinyl-5-enolpyruvyl-6-hydroxy-3-cyclohexene-1-carboxylate <=> (1R,6R)-6-Hydroxy-2-succinylcyclohexa-2,4-diene-1-carboxylate. Reaction R08166. No gene is listed for this step.
Step 4: (1R,6R)-6-Hydroxy-2-succinylcyclohexa-2,4-diene-1-carboxylate <=> 2-Succinylbenzoate. 2-Succinylbenzoate + H2O <=> (1R,6R)-6-Hydroxy-2-succinylcyclohexa-2,4-diene-1-carboxylate (R04031, EC 4.2.1.113). Catalysed by o-succinylbenzoate synthase: menC (HTSR_1294).
Step 5: 2-Succinylbenzoate <=> 2-Succinylbenzoyl-CoA. Reaction R04030. No gene is listed for this step.
Step 6: 2-Succinylbenzoyl-CoA <=> 1,4-Dihydroxy-2-naphthoyl-CoA. 2-Succinylbenzoyl-CoA <=> 1,4-Dihydroxy-2-naphthoyl-CoA + H2O (R07263, EC 4.1.3.36). Catalysed by naphthoate synthase: menB (HTSR_1292).
Step 7: 1,4-Dihydroxy-2-naphthoyl-CoA <=> 1,4-Dihydroxy-2-naphthoate. Reaction R07262. No gene is listed for this step.
Step 8: 1,4-Dihydroxy-2-naphthoate + all-trans-Polyprenyl diphosphate <=> Demethylmenaquinol. all-trans-Polyprenyl diphosphate + 1,4-Dihydroxy-2-naphthoate <=> Demethylmenaquinol + Diphosphate + CO2 (R10757, EC 2.5.1.74). Catalysed by 1,4-dihydroxy-2-naphthoate polyprenyltransferase: HTSR_1105, menA (HTSR_1293), HTSR_1583.
Step 9: Demethylmenaquinol <=> Menaquinol. Reaction R09736. No gene is listed for this step.

Riboflavin biosynthesis, fungi, GTP => riboflavin/FMN/FAD (module M00911, partly present)
Step 1: GTP <=> 2,5-Diamino-6-(5-phospho-D-ribosylamino)pyrimidin-4(3H)-one. Reaction R00425. No gene is listed for this step.
Step 2: 2,5-Diamino-6-(5-phospho-D-ribosylamino)pyrimidin-4(3H)-one => 2,5-Diamino-6-(5-phospho-D-ribitylamino)pyrimidin-4(3H)-one. 2,5-Diamino-6-(5-phospho-D-ribosylamino)pyrimidin-4(3H)-one + NADH + H+ <=> 2,5-Diamino-6-(5-phospho-D-ribitylamino)pyrimidin-4(3H)-one + NAD+ (R09375, EC 1.1.1.302). Catalysed by 2,5-diamino-6-(ribosylamino)-4(3H)-pyrimidinone 5'-phosphate reductase: ribD2 (HTSR_0741). Alternatively: 2,5-Diamino-6-(5-phospho-D-ribosylamino)pyrimidin-4(3H)-one + NADPH + H+ <=> 2,5-Diamino-6-(5-phospho-D-ribitylamino)pyrimidin-4(3H)-one + NADP+ (R09376, EC 1.1.1.302). Catalysed by 2,5-diamino-6-(ribosylamino)-4(3H)-pyrimidinone 5'-phosphate reductase: ribD2.
Step 3: 2,5-Diamino-6-(5-phospho-D-ribitylamino)pyrimidin-4(3H)-one <=> 5-Amino-6-(5'-phospho-D-ribitylamino)uracil. Reaction R09377. No gene is listed for this step.
Step 4: 5-Amino-6-(5'-phospho-D-ribitylamino)uracil <=> 5-Amino-6-(1-D-ribitylamino)uracil. Reaction R07280. No gene is listed for this step.
Step 5: New starting compound: D-Ribulose 5-phosphate <=> L-3,4-Dihydroxybutan-2-one 4-phosphate. D-Ribulose 5-phosphate <=> L-3,4-Dihydroxybutan-2-one 4-phosphate + Formate (R07281, EC 4.1.99.12). Catalysed by 3,4-dihydroxy 2-butanone 4-phosphate synthase: ribB (HTSR_1793).
Step 6: 5-Amino-6-(1-D-ribitylamino)uracil + L-3,4-Dihydroxybutan-2-one 4-phosphate <=> 6,7-Dimethyl-8-(D-ribityl)lumazine. 5-Amino-6-(1-D-ribitylamino)uracil + L-3,4-Dihydroxybutan-2-one 4-phosphate <=> 6,7-Dimethyl-8-(D-ribityl)lumazine + 2 H2O + Orthophosphate (R04457, EC 2.5.1.78). Catalysed by 6,7-dimethyl-8-ribityllumazine synthase: HTSR_1187.
Step 7: 6,7-Dimethyl-8-(D-ribityl)lumazine <=> Riboflavin. 2 6,7-Dimethyl-8-(D-ribityl)lumazine <=> Riboflavin + 5-Amino-6-(1-D-ribitylamino)uracil (R00066, EC 2.5.1.9). Catalysed by riboflavin synthase: ribC (HTSR_1600).
Step 8: Riboflavin <=> FMN. Reaction R00549. No gene is listed for this step.
Step 9: FMN <=> FAD. ATP + FMN <=> Diphosphate + FAD (R00161, EC 2.7.7.2). Catalysed by FAD synthetase: ribF (HTSR_1121).
